Polycyclic aromatic hydrocarbon degradation in Phaeobacter gallaeciensis (strain 2.10)
Subsystem of Path2Models BMID000000142247, a genome-scale metabolic model of Phaeobacter gallaeciensis (strain 2.10). It holds 1 reaction and 2 genes.
The model assigns no subsystems; reactions are grouped by the KEGG pathway of their KEGG reaction, so a group may be only a fragment of its pathway. Arrows are two-way because the pipeline did not curate directions.

- 2 H(+) + 3-carboxy-cis,cis-muconate(3-) <-> 3,4-dihydroxybenzoate + dioxygen in the intracellular. Protocatechuate:oxygen 3,4-oxidoreductase (decyclizing) (EC 1.13.11.3), encoded by PGA2_c02140 or PGA2_c02150. KEGG R01631.

Genes: PGA2_c02140, PGA2_c02150